One subsystem of Model Exported from COBRA Toolbox (emilpaulitz/PCM), a genome-scale metabolic model of an organism or community that the file does not name: 6 reactions and 2 genes.

- O2, oxygen + Aspartate + 1.56284 prot_G01503 => Hydrogen peroxide + iminoaspartate in the chloroplast. L-aspartate:oxygen oxidoreductase (EC 1.4.3.16), encoded by ATAre_2_5G22490.
- glycerone phosphate + iminoaspartate + 22.9434 prot_G01418 => 2 H2O, water + Orthophosphate + H+, proton + quinolinate in the chloroplast. Quinolinate synthase (EC 2.5.1.72), encoded by ATAre_2_5G48720.
- H2O, water + Adenosine 5-triphosphate + Glutamine + Deamino-NAD+ + 0.448082 prot_standard => Adenosine 5-monophosphate + Diphosphate, Pyrophosphate + Glutamate + H+, proton + NAD+ in the chloroplast. deamido-NAD+:L-glutamine amido-ligase (AMP-forming) (EC 6.3.5.1), no gene assigned. Evidence and GPR from Uniprot or BRENDA
- 2 H+, proton + quinolinate + 5-Phosphoribosyl 1-pyrophosphate + 0.448082 prot_standard => Diphosphate, Pyrophosphate + CO2, carbon dioxide + Nicotinic acid ribonucleotide in the chloroplast. quinolinic acid phosphoribosyltransferase (EC 2.4.2.19), no gene assigned.
- Adenosine 5-triphosphate + H+, proton + Nicotinic acid ribonucleotide + 0.448082 prot_standard => Diphosphate, Pyrophosphate + Deamino-NAD+ in the chloroplast. ATP:nicotinamide-nucleotide adenylyltransferase (EC 2.7.7.1, 2.7.7.18), no gene assigned. Evidence and GPR from Uniprot or BRENDA
- Adenosine 5-triphosphate + Deamino-NAD+ + Ammonia + 0.448082 prot_standard => Adenosine 5-monophosphate + Diphosphate, Pyrophosphate + H+, proton + NAD+ in the chloroplast. deamido-NAD+:ammonia ligase (AMP-forming) (EC 6.3.1.5, 6.3.5.1), no gene assigned. Evidence and GPR from Uniprot or BRENDA

Genes: ATAre_2_5G48720, ATAre_2_5G22490

Subsystem: MetaCyc:NAD de novo biosynthesis I